Porphyrin and chlorophyll metabolism in Synechocystis sp. PCC 6803
Subsystem of Result_Synechocystis_iJN678 (ankueken/SCC), a genome-scale metabolic model of Synechocystis sp. PCC 6803. It holds 48 reactions and 48 genes.

1. aminomethyltransferase (FOMETR), EC 2.1.2.10
   H+ + 5-Formyltetrahydrofolate <=> H2O + 5,10-Methenyltetrahydrofolate  (cytosol)
   Genes: sll0171

2. glutamyl-tRNA reductase (GLUTRR), EC 1.2.1.70
   H+ + NADPH + L-Glutamyl-tRNA(Glu) => NADP+ + L-Glutamate 1-semialdehyde + tRNA (Glu)  (cytosol)
   Genes: slr1808

3. glutamate-1-semialdehyde aminotransferase (G1SATi), EC 5.4.3.8
   L-Glutamate 1-semialdehyde => 5-Amino-4-oxopentanoate  (cytosol)
   Genes: sll0017

4. porphobilinogen synthase (PPBNGS), EC 4.2.1.24
   2 5-Amino-4-oxopentanoate => H+ + 2 H2O + Porphobilinogen  (cytosol)
   Genes: sll1994

5. hydroxymethylbilane synthase (HMBS), EC 2.5.1.61
   H2O + 4 Porphobilinogen => 4 Ammonium + Hydroxymethylbilane  (cytosol)
   Genes: slr1887

6. uroporphyrinogen-III synthase (UPP3S), EC 4.2.1.75
   Hydroxymethylbilane => H2O + Uroporphyrinogen III  (cytosol)
   Genes: sll0166

7. uroporphyrinogen methyltransferase (UPP3MT), EC 2.1.1.107
   2 S-Adenosyl-L-methionine + Uroporphyrinogen III => H+ + 2 S-Adenosyl-L-homocysteine + dihydrosirohydrochlorin  (cytosol)
   Genes: sll0378

8. precorrin-2 C20-methyltransferase (PC20M), EC 2.1.1.130
   S-Adenosyl-L-methionine + dihydrosirohydrochlorin => H+ + S-Adenosyl-L-homocysteine + Precorrin 3 A  (cytosol)
   Genes: slr1879

9. Precorrin 3A + Oxygen <=> Precorrin 3B (R05217)
   H+ + 0.5 O2 + Precorrin 3 A => Precorrin 3B  (cytosol)

10. precorrin-3B C17-methyltransferase (PC17M), EC 2.1.1.131
   S-Adenosyl-L-methionine + Precorrin 3B => 3 H+ + S-Adenosyl-L-homocysteine + Precorrin 4  (cytosol)
   Genes: slr0969

11. precorrin-4 C11-methyltransferase (PC11M), EC 2.1.1.133
   S-Adenosyl-L-methionine + Precorrin 4 => H+ + S-Adenosyl-L-homocysteine + Precorrin 5  (cytosol)
   Genes: slr0239

12. Precorrin 5 <=> Precorrin 6X (R05219), EC 2.1.1.152
   H2O + S-Adenosyl-L-methionine + Precorrin 5 => H+ + Acetate + S-Adenosyl-L-homocysteine + Precorrin 6A  (cytosol)

13. precorrin-6A reductase (PC6AR), EC 1.3.1.54
   H+ + NADPH + Precorrin 6A => NADP+ + Precorrin 6B  (cytosol)
   Genes: slr0252

14. precorrin-6Y C5,15-methyltransferase (decarboxylating) (PC6YM), EC 2.1.1.132
   2 S-Adenosyl-L-methionine + Precorrin 6B => 2 H+ + CO2 + 2 S-Adenosyl-L-homocysteine + Precorrin 8  (cytosol)
   Genes: sll0099

15. precorrin-8X methylmutase (PC8XM), EC 5.4.1.2
   H+ + Precorrin 8 => Hydrogenobyrinate  (cytosol)
   Genes: (sll0794) or (sll0916) or (slr1467)

16. Hydrogenobyrinate  <=> Hydrogenobyrinate a,c diamide (R05224)
   2 ATP + H2O + 2 L-Glutamine + Reduced ferredoxin + Hydrogenobyrinate => 2 ADP + H+ + Diphosphate + 2 L-Glutamate + Oxidized ferredoxin + Hydrogenobyrinate a,c diamide  (cytosol)
   Genes: sll1501

17. cobaltochelatase (COCHL), EC 6.6.1.2
   ATP + H2O + Co2+ + Hydrogenobyrinate a,c diamide => ADP + 2 H+ + Phosphate + Cob(II)yrinate a,c diamide  (cytosol)
   Genes: sll1890

18. cob(II)yrinic acid a,c-diamide reductase (CYRDAR)
   NADH + 2 Cob(II)yrinate a,c diamide => H+ + NAD+ + 2 Cob(I)yrinate a,c diamide  (cytosol)

19. cob(I)yrinic acid a,c-diamide adenosyltransferase (CYRDAAT), EC 2.5.1.17
   ATP + H+ + Cob(I)yrinate a,c diamide => Adenosyl cobyrinate diamide + Inorganic triphosphate  (cytosol)
   Genes: slr0260

20. adenosylcobyric acid synthase (glutamine-hydrolysing) (ADCYRS), EC 6.3.5.10
   4 ATP + 4 H2O + Adenosyl cobyrinate diamide + 4 L-Glutamine => 4 ADP + 4 H+ + 4 Phosphate + 4 L-Glutamate + Adenosyl cobyrinate hexaamide, Adenosylcobyric acid  (cytosol)
   Genes: slr0618

21. adenosylcobinamide-phosphate synthase (ADCPS1), EC 6.3.1.10
   ATP + Adenosyl cobyrinate hexaamide, Adenosylcobyric acid + 1-Aminopropan-2-ol => ADP + H+ + Phosphate + Adenosyl cobinamide  (cytosol)
   Genes: slr1925

22. adenosylcobinamide-phosphate synthase (ADCPS2), EC 6.3.1.10
   ATP + Adenosyl cobyrinate hexaamide, Adenosylcobyric acid + D-1-Aminopropan-2-ol O-phosphate => ADP + H+ + Adenosyl cobinamide phosphate + Phosphate  (cytosol)
   Genes: slr1925

23. Adenosyl cobinamide phosphate guanyltransferase (ACBIPGT), EC 2.7.1.156
   H+ + Adenosyl cobinamide phosphate + GTP => Adenosine-GDP-cobinamide + Diphosphate  (cytosol)
   Genes: slr0216

24. Adenosylcobalamin 5'-phosphate synthase (ADOCBLS), EC 2.7.8.26
   Adenosine-GDP-cobinamide + N1-(alpha-D-ribosyl)-5,6-dimethylbenzimidazole => H+ + Adenosylcobalamin + GMP  (cytosol)
   Genes: slr0636

25. uroporphyrinogen decarboxylase (uroporphyrinogen III) (UPPDC1), EC 4.1.1.37
   4 H+ + Uroporphyrinogen III => 4 CO2 + Coproporphyrinogen III  (cytosol)
   Genes: slr0536

26. coproporphyrinogen oxidase (O2 required) (CPPPGO), EC 1.3.3.3
   2 H+ + O2 + Coproporphyrinogen III => 2 CO2 + 2 H2O + Protoporphyrinogen IX  (cytosol)
   Genes: sll1185

27. protoporphyrinogen oxidase (aerobic) (PPPGO), EC 1.3.3.4
   1.5 O2 + Protoporphyrinogen IX => 3 H2O + Protoporphyrin  (cytosol)
   Genes: slr1790

28. Ferrochelatase (FCLT), EC 4.99.1.1
   Fe2+ + Protoporphyrin => 2 H+ + Protoheme  (cytosol)
   Genes: slr0839

29. Heme O synthase (HEMEOS), EC 2.5.1.-
   H2O + Protoheme + Farnesyl diphosphate => Diphosphate + Heme O  (cytosol)
   Genes: sll1899

30. Heme A synthase (HEMEAS), EC 1.3
   H2O + Heme O => 4 H+ + Heme A  (cytosol)
   Genes: sll1898

31. Heme oxygenase 1 (HOXG), EC 1.14.99.3
   5 H+ + 3 O2 + 3 NADPH + Protoheme => 3 H2O + 3 NADP+ + Biliverdin + Fe2+ + Carbon monoxide  (cytosol)
   Genes: (sll1184) or (sll1875)

32. Nad(p)h biliverdin reductase (BILIRED), EC 1.3.1.24
   H+ + NADPH + Biliverdin => NADP+ + Bilirubin  (cytosol)
   Genes: slr1784

33. Mg-protoporphyrin IX magnesium-lyase (MPML), EC 6.6.1.1
   ATP + H2O + Protoporphyrin + magnesium <=> ADP + 3 H+ + Phosphate + Magnesium protoporphyrin  (cytosol)
   Genes: (slr1030) and (slr1055) and (slr1777)

34. S-adenosyl-L-methionine magnesium-protoporphyrin-IX O-methyltransferase (MPOMT), EC 2.1.1.11
   S-Adenosyl-L-methionine + Magnesium protoporphyrin => S-Adenosyl-L-homocysteine + Magnesium protoporphyrin monomethyl ester  (cytosol)
   Genes: slr0525

35. magnesium-protoporphyrin-IX 13-monomethyl ester,NADPH oxygen oxidoreductase (hydroxylating) (MPOMC1), EC 1.14.13.81
   H+ + O2 + NADPH + Magnesium protoporphyrin monomethyl ester => H2O + NADP+ + 13(1)-Hydroxy-magnesium-protoporphyrin IX 13-monomethyl ester  (cytosol)
   Genes: (sll1214) or (sll1874)

36. magnesium-protoporphyrin-IX 13-monomethyl ester,NADPH oxygen oxidoreductase (hydroxylating) (MPOMMM), EC 1.14.13.81
   H+ + O2 + NADPH + 13(1)-Hydroxy-magnesium-protoporphyrin IX 13-monomethyl ester => 2 H2O + NADP+ + 13(1)-Oxo-magnesium-protoporphyrin IX 13-monomethyl ester  (cytosol)
   Genes: (sll1214) or (sll1874)

37. magnesium-protoporphyrin-IX 13-monomethyl ester NADPH oxygen oxidoreductase (hydroxylating) (MPOMOR), EC 1.14.13.81
   H+ + O2 + NADPH + 13(1)-Oxo-magnesium-protoporphyrin IX 13-monomethyl ester => 2 H2O + NADP+ + Divinylprotochlorophyllide  (cytosol)
   Genes: (sll1214) or (sll1874)

38. divinyl protochlorophyllide a 8-vinyl-reductase (DVOCHR), EC 1.3.1.75
   H+ + NADPH + Divinylprotochlorophyllide => NADP+ + Protochlorophyllide  (cytosol)

39. protochlorophyllide oxidoreductase (POR)
   H+ + NADPH + Protochlorophyllide => NADP+ + Chlorophyllide a  (cytosol)
   Genes: (slr0749 and slr0750 and slr0772) or (slr0506)

40. chlorophyll a synthase (CHPHYS), EC 2.5.1.62
   H+ + Chlorophyllide a + Phytyl diphosphate => Diphosphate + Chlorophyll a  (cytosol)
   Genes: slr0056

41. magnesium-protoporphyrin-IX 13-monomethyl ester,NADPH (MPOMOR2)
   H2O + NADP+ + 13(1)-Oxo-magnesium-protoporphyrin IX 13-monomethyl ester => H+ + NADPH + Divinylprotochlorophyllide  (cytosol)
   Genes: slr0905

42. magnesium-protoporphyrin-IX 13-monomethyl ester,NADPH (MPOMMM2)
   NADP+ + 13(1)-Hydroxy-magnesium-protoporphyrin IX 13-monomethyl ester => H+ + NADPH + 13(1)-Oxo-magnesium-protoporphyrin IX 13-monomethyl ester  (cytosol)
   Genes: slr0905

43. magnesium-protoporphyrin-IX 13-monomethyl ester,NADPH h2o oxidoreductase (hydroxylating) (MPOMC2)
   H2O + NADP+ + Magnesium protoporphyrin monomethyl ester => H+ + NADPH + 13(1)-Hydroxy-magnesium-protoporphyrin IX 13-monomethyl ester  (cytosol)
   Genes: slr0905

44. Oxygen Independent coproporphyrinogen-III oxidase (CPPPGO2), EC 1.3.99.22
   2 S-Adenosyl-L-methionine + Coproporphyrinogen III => 2 CO2 + 2 5'-Deoxyadenosine + 2 L-Methionine + Protoporphyrinogen IX  (cytosol)
   Genes: (sll1917) or (sll1876)

45. Octaprenyl-hydroxybenzoate decarboxylase (OPHBDC), EC 4.1.1.-
   H+ + 3-Octaprenyl-4-hydroxybenzoate => CO2 + 2-Octaprenylphenol  (cytosol)
   Genes: (sll0936) or (slr1099)

46. threonine-phosphate synthase (THRPS)
   ATP + L-Threonine => ADP + H+ + L-Threonine O-3-phosphate  (cytosol)

47. threonine-phosphate decarboxylase (THRPD), EC 4.1.1.81
   H+ + L-Threonine O-3-phosphate => CO2 + D-1-Aminopropan-2-ol O-phosphate  (cytosol)
   Genes: sll1713

48. uroporphyrinogen decarboxylase (uroporphyrinogen I) (UPPDC2), EC 4.1.1.37
   4 H+ + Uroporphyrinogen I => 4 CO2 + Coproporphyrinogen I  (cytosol)
   Genes: slr0536